AGORA 1.03 Paenibacillus lactis 154: Alanine and aspartate metabolism
Organism: Paenibacillus lactis 154
11 reactions and 25 genes.

- L-alanine + Water + Nicotinamide adenine dinucleotide ⇌ proton + Nicotinamide adenine dinucleotide - reduced + Ammonium + pyruvate in the cytosol. Alanine dehydrogenase (EC 1.4.1.1), encoded by g.27495.CDS.2974.
- L-alanine ⇌ D-alanine in the cytosol. Alanine Racemase (EC 5.1.1.1), encoded by 743719.3.peg.5321.
- 2 D-alanine + ATP → ADP + D-Alanyl-D-alanine + proton + hydrogenphosphate in the cytosol. D-alanine--D-alanine ligase (EC 6.3.2.4), encoded by unknown gene.
- D-alanine + Flavin adenine dinucleotide oxidized + Water → Flavin adenine dinucleotide reduced + Ammonium + pyruvate in the cytosol. D-Amino acid dehydrogenase (EC 1.4.99.1), encoded by g.27495.CDS.1338.
- N-acetyl-L-aspartate(2-) + Water → acetate + L-aspartate(1-) in the cytosol. N-Acetyl-L-Aspartate Amidohydrolase (EC 3.5.1.14, 3.5.1.15), encoded by g.27495.CDS.1026.
- L-aspartate(1-) + ATP + L-citrulline ⇌ AMP + N(omega)-(L-Arginino)succinate + proton + Diphosphate in the cytosol. argininosuccinate synthase, reversible, encoded by 743719.3.peg.5216.
- N(omega)-(L-Arginino)succinate ⇌ L-argininium(1+) + Fumarate in the cytosol. Argininosuccinate Lyase (EC 4.3.2.1), encoded by 743719.3.peg.5215.
- L-aspartate(1-) + ATP + L-glutamine + Water → AMP + L-asparagine + L-glutamate(1-) + proton + Diphosphate in the cytosol. Asparagine Synthase (Glutamine-Hydrolysing) (EC 6.3.5.4), encoded by 743719.3.peg.3652 or 743719.3.peg.5621.
- L-asparagine + Water → L-aspartate(1-) + Ammonium in the cytosol. L-Asparagine Amidohydrolase / Cyanoamino Acid Metabolism / Nitrogen Metabolism Ec:3.5.1.1 Ec:3.5.1.38, encoded by 743719.3.peg.3432.
- L-aspartate(1-) → Fumarate + Ammonium in the cytosol. L-aspartase (EC 4.3.1.1), encoded by 743719.3.peg.1535 or 743719.3.peg.2564.
- 2-Oxoglutarate + L-aspartate(1-) ⇌ L-glutamate(1-) + Oxaloacetate in the cytosol. Aspartate Transaminase (EC 2.6.1.1), encoded by 743719.3.peg.1114 or 743719.3.peg.141 or 743719.3.peg.2525 or 743719.3.peg.2932 or 743719.3.peg.3013 or 743719.3.peg.3205 or 743719.3.peg.3240 or 743719.3.peg.3935 or 743719.3.peg.4148 or 743719.3.peg.476 or 743719.3.peg.480 or 743719.3.peg.4941 or 743719.3.peg.4943 or 743719.3.peg.96.

Genes: g.27495.CDS.2974, 743719.3.peg.5321, 743719.3.peg.5215, 743719.3.peg.5216, 743719.3.peg.3652, 743719.3.peg.5621, 743719.3.peg.1535, 743719.3.peg.2564, 743719.3.peg.1114, 743719.3.peg.141, 743719.3.peg.2525, 743719.3.peg.2932, 743719.3.peg.3013, 743719.3.peg.3205, 743719.3.peg.3240, 743719.3.peg.3935, 743719.3.peg.4148, 743719.3.peg.476, 743719.3.peg.480, 743719.3.peg.4941, 743719.3.peg.4943, 743719.3.peg.96, g.27495.CDS.1338, g.27495.CDS.1026, 743719.3.peg.3432